Alanine and aspartate metabolism in Escherichia coli O104 H4 str 2009EL 2071
Subsystem of AGORA2 Escherichia coli O104 H4 str 2009EL 2071, a genome-scale metabolic model of Escherichia coli O104 H4 str 2009EL 2071, version 2.01. It holds 12 reactions and 18 genes.

- L-alanine <=> D-alanine in the cytosol. Alanine Racemase (EC 5.1.1.1), encoded by 1133853.3.3039.peg or 1133853.3.4986.peg. Rhea 20252; KEGG R00401; MetaNetX MNXR95693.
- 2 D-alanine + ATP => ADP + D-Alanyl-D-alanine + proton + hydrogenphosphate in the cytosol. D-alanine--D-alanine ligase (EC 6.3.2.4), no gene assigned. MetaNetX MNXR614.
- D-alanine + Flavin adenine dinucleotide oxidized + Water => Flavin adenine dinucleotide reduced + Ammonium + Pyruvate in the cytosol. D-Amino acid dehydrogenase (EC 1.4.99.1), encoded by O3O_RS15260 or WP_001266908.1. MetaNetX MNXR82105.
- N-acetyl-L-aspartate(2-) + Water => Acetate + L-aspartate in the cytosol. N-Acetyl-L-Aspartate Amidohydrolase (EC 3.5.1.15), encoded by O3O_RS11545. MetaNetX MNXR101806.
- L-aspartate + ATP + L-citrulline => AMP + N(omega)-(L-Arginino)succinate + proton + Diphosphate in the cytosol. Argininosuccinate Synthase (EC 6.3.4.5), encoded by 1133853.3.635_23.peg. Rhea 10935; KEGG R01954; MetaNetX MNXR95949.
- N(omega)-(L-Arginino)succinate <=> L-arginine + Fumarate in the cytosol. Argininosuccinate Lyase (EC 4.3.2.1), encoded by 1133853.3.3080_25.peg or 1133853.3.5082_26.peg. Rhea 24023; KEGG R01086; MetaNetX MNXR95948.
- L-aspartate + ATP + L-glutamine + Water => AMP + L-asparagine + L-glutamate + proton + Diphosphate in the cytosol. Asparagine Synthase (Glutamine-Hydrolysing) (EC 6.3.5.4), encoded by 1133853.3.3864_11.peg. Rhea 12231; KEGG R00578; MetaNetX MNXR96059.
- L-aspartate + ATP + Ammonium <=> ADP + L-asparagine + proton + hydrogenphosphate in the cytosol. L Aspartate ammonia ligase ADP forming, encoded by O3O_RS04090. MetaNetX MNXR93660.
- L-asparagine + Water => L-aspartate + Ammonium in the cytosol. L-Asparagine Amidohydrolase / Cyanoamino Acid Metabolism / Nitrogen Metabolism Ec:3.5.1.1 Ec:3.5.1.38, encoded by 1133853.3.2307_16.peg or 1133853.3.964_15.peg. MetaNetX MNXR81754.
- L-aspartate + ATP + Ammonium => AMP + L-asparagine + proton + Diphosphate in the cytosol. asparagine synthetase (EC 6.3.1.1), encoded by 1133853.3.5302.peg. MetaNetX MNXR81756.
- L-aspartate => Fumarate + Ammonium in the cytosol. L-aspartase (EC 4.3.1.1), encoded by O3O_RS24220 or WP_000069437.1. Rhea 16604; KEGG R00490; MetaNetX MNXR96099.
- 2-Oxoglutarate + L-aspartate <=> L-glutamate + Oxaloacetate in the cytosol. Aspartate Transaminase (EC 2.6.1.1), encoded by 1133853.3.2748.peg or 1133853.3.3543.peg or 1133853.3.4597.peg. Rhea 21827; KEGG R00355; MetaNetX MNXR96079.

Genes: 1133853.3.3039.peg, 1133853.3.4986.peg, 1133853.3.3080_25.peg, 1133853.3.5082_26.peg, 1133853.3.635_23.peg, 1133853.3.3864_11.peg, 1133853.3.5302.peg, O3O_RS04090, O3O_RS24220, WP_000069437.1, 1133853.3.2748.peg, 1133853.3.3543.peg, 1133853.3.4597.peg, O3O_RS15260, WP_001266908.1, O3O_RS11545, 1133853.3.2307_16.peg, 1133853.3.964_15.peg